Peroxisome - Enterococcus faecium ATCC 8459 = NRRL B-2354
KEGG pathway efm04146
Organism: Enterococcus faecium ATCC 8459 = NRRL B-2354 (Prokaryotes > Bacteria > Bacilli > Enterococcus)
The steps and any description are KEGG's general ones. This genome's genes are matched to them by orthology.
Class: Cellular Processes > Transport and catabolism

Peroxisomes are essential organelles that play a key role in redox signalling and lipid homeostasis. They contribute to many crucial metabolic processes such as fatty acid oxidation, biosynthesis of ether lipids and free radical detoxification. The biogenesis of peroxisomes starts with the early peroxins PEX3, PEX16 and PEX19 and proceeds via several steps. The import of membrane proteins into peroxisomes needs PEX19 for recognition, targeting and insertion via docking at PEX3. Matrix proteins in the cytosol are recognized by peroxisomal targeting signals (PTS) and transported to the docking complex at the peroxisomal membrane. Peroxisomes' deficiencies lead to severe and often fatal inherited peroxisomal disorders (PD). PDs are usually classified in two groups. The first group is disorders of peroxisome biogenesis which include Zellweger syndrome, and the second group is single peroxisomal enzyme deficiencies.

[Genes]
* M7W_447: Mevalonate kinase [K00869; EC 2.7.1.36]
* M7W_1420: Manganese superoxide dismutase [K04564; EC 1.15.1.1]
